Lysine metabolism in Streptococcus mutans 11SSST2
Subsystem of AGORA2 Streptococcus mutans 11SSST2, a genome-scale metabolic model of Streptococcus mutans 11SSST2, version 2.01. It holds 10 reactions and 10 genes.

1. Lysine biosynthesis AAA pathway 2/AcetylCoA to Lysine
   N2-Acetyl-L-aminoadipyl-delta-phosphate + Nicotinamide adenine dinucleotide phosphate - reduced => N2-Acetyl-L-aminoadipate semialdehyde + Nicotinamide adenine dinucleotide phosphate + hydrogenphosphate  (cytosol)
   Genes: WP_002264294.1 or SMU33_RS02970
   MetaNetX MNXR22677

2. Acetyl-L,L-diaminopimelate aminotransferase, EC 2.6.1.-
   2-Oxoglutarate + N6-Acetyl-LL-2,6-diaminoheptanedioate <=> N Acetyl L 2 amino 6 oxopimelate + L-glutamate  (cytosol)
   Genes: SMU33_RS01560
   MetaNetX MNXR36038

3. N6-(L-1,3-Dicarboxypropyl)-L-lysine:NAD+ oxidoreductase
   Water + Nicotinamide adenine dinucleotide + L-saccharopinate(1-) <=> L-allysine + L-glutamate + proton + Nicotinamide adenine dinucleotide - reduced  (cytosol)
   Genes: WP_002274837.1
   MetaNetX MNXR70279

4. N2-(D-1-carboxylethyl)-L-lysine:NADP+ oxidoreductase (L-lysine-forming)
   Water + Lysopine + Nicotinamide adenine dinucleotide phosphate <=> proton + L-lysine + Nicotinamide adenine dinucleotide phosphate - reduced + Pyruvate  (cytosol)
   Genes: SMU33_RS07800 or WP_002263447.1

5. dihydrodipicolinate synthase, EC 4.3.3.7
   L-Aspartate 4-semialdehyde + Pyruvate => 2,3-Dihydrodipicolinate + 2 Water + proton  (cytosol)
   MetaNetX MNXR1557

6. dihydrodipicolinate reductase (NADPH), EC 1.3.1.26
   2,3-Dihydrodipicolinate + proton + Nicotinamide adenine dinucleotide phosphate - reduced => Nicotinamide adenine dinucleotide phosphate + 2,3,4,5-Tetrahydrodipicolinate  (cytosol)
   MetaNetX MNXR1556

7. N-acetyl-L,L-diaminopimelate deacetylase irreversible
   Water + N6-Acetyl-LL-2,6-diaminoheptanedioate => LL-2,6-Diaminoheptanedioate + Acetate  (cytosol)
   Genes: SMU33_RS08155

8. diaminopimelate epimerase, EC 5.1.1.7
   LL-2,6-Diaminoheptanedioate <=> meso-2,6-Diaminoheptanedioate  (cytosol)
   Genes: I6L88_RS05240
   MetaNetX MNXR1432

9. diaminopimelate decarboxylase, EC 4.1.1.20
   meso-2,6-Diaminoheptanedioate + proton => Carbon dioxide + L-lysine  (cytosol)
   Genes: SMU33_RS07310 or WP_002274801.1
   MetaNetX MNXR1430

10. L-2-Amino-6-oxopimelate conversion to 2,3,4,5-Tetrahydrodipicolinate (spontaneous)
   L-2-Amino-6-oxopimelate => Water + proton + 2,3,4,5-Tetrahydrodipicolinate  (cytosol)
   MetaNetX MNXR15641

Genes: WP_002264294.1, SMU33_RS02970, SMU33_RS01560, SMU33_RS07800, WP_002263447.1, SMU33_RS08155, SMU33_RS07310, WP_002274801.1, I6L88_RS05240, WP_002274837.1